One subsystem of OptFlux repository model iLB1027_lipid, a genome-scale metabolic model of an organism that the file does not name: 2 reactions and 2 genes.
The model file names no subsystems; reactions are grouped by the subsystem or pathway that their identifiers have in BiGG, VMH, KEGG or MetaCyc, so a group may be only a fragment of its pathway.

1. N-acetylglucosamine-6-phosphate synthase, EC 2.3.1.4
   Acetyl-CoA + D-Glucosamine 6-phosphate → H+ + CoA + N-acetyl-D-glucosamine 6-phosphate  (cytoplasm)
   Genes: G_311726

2. Phosphoacetylglucosamine mutase, EC 5.4.2.3
   N-acetyl-D-glucosamine 6-phosphate ⇌ N-acetyl-D-glucosamine 1-phosphate  (cytoplasm)
   Genes: (((((G_301064 and G_301064) and G_301064) and G_301064) or (((G_301064 and G_301064) and G_301064) and G_301064)) or (((G_301064 and G_301064) and G_301064) and G_301064)) or (((G_301064 and G_301064) and G_301064) and G_301064)

Subsystem: Aminosugars metabolism